One subsystem of Path2Models BMID000000141574, a genome-scale metabolic model of Bacillus megaterium (strain DSM 319): 1 reaction and 2 genes.
The model assigns no subsystems; reactions are grouped by the KEGG pathway of their KEGG reaction, so a group may be only a fragment of its pathway. Arrows are two-way because the pipeline did not curate directions.

1. FMNH2:NAD+ oxidoreductase, EC 1.5.1.-, 1.5.1.29, 1.5.1.39, 1.5.1.41, 1.5.1.42
   2 H(+) + NADH(2-) + flavin mononucleotide <-> FMNH2 + NAD(+)  (intracellular)
   Genes: BMD_4700 or MetaCyc_GIVX_928_MONOMER

Genes: BMD_4700, MetaCyc_GIVX_928_MONOMER

Subsystem: Biosynthesis of type II polyketide products